Nitrogen metabolism in Escherichia coli UM146
Subsystem of AGORA2 Escherichia coli UM146, a genome-scale metabolic model of Escherichia coli UM146, version 2.01. It holds 3 reactions and 2 genes.

reaction | equation | compartment | EC | gene rule | PMID
nitric oxide dioxygenase | NADH + 2 Nitric oxide + 2 O2 => H+ + NAD+ + 2 Nitrate | cytosol | 1.14.12.17 | 869729.3.848_88.peg | -
nitric oxide dioxygenase | NADPH + 2 Nitric oxide + 2 O2 => H+ + NADP+ + 2 Nitrate | cytosol | 1.14.12.17 | 869729.3.848_88.peg | -
Ureidoglycolate hydrolase | H2O + 2 H+ + (-)-Ureidoglycolate => CO2 + glyoxylate + 2 Ammonium | cytosol | 3.5.3.19 | UM146_RS15405 | -

Genes: 869729.3.848_88.peg, UM146_RS15405